# Cardiolipin Biosynthesis CL(22:5(4Z,7Z,10Z,13Z,16Z)/14:0/20:3(11Z,14Z,17Z)/20:4(5Z,8Z,11Z,14Z)) (SMP0673368)

Organism: Rattus norvegicus
Category: Metabolite Pathway / Metabolic

## Description
Cardiolipin (CL) is an important component of the inner mitochondrial membrane where it constitutes about 20% of the total lipid composition. It is essential for the optimal function of numerous enzymes that are involved in mitochondrial energy metabolism (Wikipedia). Cardiolipin biosynthesis occurs mainly in the mitochondria, but there also exists an alternative synthesis route for CDP-diacylglycerol that takes place in the endoplasmic reticulum. This second route may supplement this pathway. All membrane-localized enzymes are coloured dark green in the image. First, dihydroxyacetone phosphate (or glycerone phosphate) from glycolysis is used by the cytosolic enzyme glycerol-3-phosphate dehydrogenase [NAD(+)] to synthesize sn-glycerol 3-phosphate. Second, the mitochondrial outer membrane enzyme glycerol-3-phosphate acyltransferase esterifies an acyl-group to the sn-1 position of sn-glycerol 3-phosphate to form 1-acyl-sn-glycerol 3-phosphate (lysophosphatidic acid or LPA). Third, the enzyme 1-acyl-sn-glycerol-3-phosphate acyltransferase converts LPA into phosphatidic acid (PA or 1,2-diacyl-sn-glycerol 3-phosphate) by esterifying an acyl-group to the sn-2 position of the glycerol backbone. PA is then transferred to the inner mitochondrial membrane to continue cardiolipin synthesis. Fourth, magnesium-dependent phosphatidate cytidylyltransferase catalyzes the conversion of PA into CDP-diacylglycerol. Fifth, CDP-diacylglycerol--glycerol-3-phosphate 3-phosphatidyltransferase synthesizes phosphatidylglycerophosphate (PGP). Sixth, phosphatidylglycerophosphatase and protein-tyrosine phosphatase dephosphorylates PGP to form phosphatidylglycerol (PG). Last, cardiolipin synthase catalyzes the synthesis of cardiolipin by transferring a phosphatidyl group from a second CDP-diacylglycerol to PG. It requires a divalent metal cation cofactor.

## References
PMID 15057822, PMID 22673903, PMID 15489334, PMID 15632090